Path2Models BMID000000141168: Thiamine metabolism
Organism: Acidithiobacillus caldus (strain SM-1)
11 reactions and 11 genes.
The model assigns no subsystems; reactions are grouped by the KEGG pathway of their KEGG reaction, so a group may be only a fragment of its pathway. Arrows are two-way because the pipeline did not curate directions.

1. glycine oxidase (MNXR17317_i), EC 1.4.3.19
   2-iminoacetate <=> glycine  (intracellular)
   Genes: ATC_RS06500
   KEGG R07463

2. L-cysteine:[ThiI] sulfurtransferase (MNXR48815_i), EC 2.8.1.7
   L-cysteine zwitterion + [Enzyme]-cysteine <=> L-alanine zwitterion + [Enzyme]-S-sulfanylcysteine  (intracellular)
   Genes: ATC_RS04105
   KEGG R07460

3. ATP:4-amino-2-methyl-5-phosphomethylpyrimidine phosphotransferase (MNXR55840_i), EC 2.7.4.7
   2-Methyl-4-amino-5-hydroxymethylpyrimidine diphosphate + ADP <=> ATP + 4-amino-2-methyl-5-phosphonatomethylpyrimidine(2-)  (intracellular)
   Genes: thiD or MetaCyc_GJBS_2932_MONOMER
   KEGG R04509

4. ATP:4-amino-5-hydroxymethyl-2-methylpyrimidine 5-phosphotransferase (MNXR2985_i), EC 2.7.1.49
   H(+) + ADP + 4-amino-2-methyl-5-phosphonatomethylpyrimidine(2-) <=> ATP + 4-amino-5-hydroxymethyl-2-methylpyrimidine  (intracellular)
   Genes: thiD or MetaCyc_GJBS_2932_MONOMER
   KEGG R03471

5. R03472 (MNXR15334_i)
   4-amino-5-hydroxymethyl-2-methylpyrimidine <=> 5-amino-1-(5-phosphonato-D-ribosyl)imidazol-3-ium  (intracellular)
   Genes: thiC
   KEGG R03472

6. 2-methyl-4-amino-5-hydroxymethylpyrimidine-diphosphate:4-methyl-5-(2-phosphoethyl)-thiazole 2-methyl-4-aminopyridine-5-methenyltransferase (MNXR55960_i), EC 2.5.1.3
   H(+) + 2-Methyl-4-amino-5-hydroxymethylpyrimidine diphosphate + 4-methyl-5-(2-phosphonatooxyethyl)thiazole(2-) <=> diphosphate(3-) + thiamine(1+) monophosphate(2-)  (intracellular)
   Genes: thiE or MetaCyc_GJBS_2931_MONOMER
   KEGG R03223

7. ATP:thiamin-phosphate phosphotransferase (MNXR55959_i), EC 2.7.4.16
   ATP + thiamine(1+) monophosphate(2-) <=> ADP + Thiamine diphosphate  (intracellular)
   Genes: thiL or MetaCyc_GJBS_1712_MONOMER
   KEGG R00617

8. Thiamin diphosphate phosphohydrolase (MNXR55934_i), EC 3.6.1.15
   H2O + Thiamine diphosphate <=> H(+) + thiamine(1+) monophosphate(2-) + phosphate  (intracellular)
   Genes: thiL
   KEGG R00615

9. 1-Deoxy-D-xylulose-5-phosphate pyruvate-lyase (carboxylating) (MNXR1819_i), EC 2.2.1.7
   H(+) + pyruvate + D-glyceraldehyde 3-phosphate <=> CO(2) + 1-deoxy-D-xylulose 5-phosphate(2-)  (intracellular)
   Genes: dxs or MetaCyc_GJBS_2189_MONOMER
   KEGG R05636

10. ATP:4-methyl-5-(2-hydroxyethyl)-thiazole 2-phosphotransferase (MNXR2946_i), EC 2.7.1.50
   H(+) + ADP + 4-methyl-5-(2-phosphonatooxyethyl)thiazole(2-) <=> ATP + 5-(2-hydroxyethyl)-4-methylthiazole  (intracellular)
   Genes: MetaCyc_GJBS_2931_MONOMER
   KEGG R04448

11. 2-(2-carboxy-4-methylthiazol-5-yl)ethyl phosphate isomerase (MNXR19154_i), EC 5.3.99.10
   2-(2-carboxy-4-methylthiazol-5-yl)ethyl phosphate <=> (R,Z)- 2-(2-carboxy-4-methylthiazol-5(2H)-ylidene)ethyl phosphate  (intracellular)
   KEGG R09977

Genes: thiL, MetaCyc_GJBS_1712_MONOMER, ATC_RS06500, ATC_RS04105, thiC, thiD, MetaCyc_GJBS_2932_MONOMER, thiE, MetaCyc_GJBS_2931_MONOMER, dxs, MetaCyc_GJBS_2189_MONOMER